One subsystem of Draft network merged draft, a genome-scale metabolic model of Ralstonia pseudosolanacearum GMI1000: 18 reactions.
The model file names no subsystems; reactions are grouped by the subsystem or pathway that their identifiers have in BiGG, VMH, KEGG or MetaCyc, so a group may be only a fragment of its pathway.

reaction | equation | compartment | EC | gene rule | PMID
L-threonine deaminase | L-Threonine → Ammonium + 2-Oxobutanoate | cytosol | 4.3.1.19 | - | -
2-aceto-2-hydroxybutanoate synthase | H+ + 2-Oxobutanoate + Pyruvate → (S)-2-Aceto-2-hydroxybutanoate + CO2 | cytosol | 2.2.1.6 | - | -
Ketol-acid reductoisomerase (2-Acetolactate) | (S)-2-Aceto-2-hydroxybutanoate + H+ + NADPH ⇌ NADP+ + (R)-2,3-Dihydroxy-3-methylpentanoate | cytosol | 1.1.1.86 | - | -
Dihydroxy-acid dehydratase (2,3-dihydroxy-3-methylpentanoate) | (R)-2,3-Dihydroxy-3-methylpentanoate → (S)-3-Methyl-2-oxopentanoate + H2O | cytosol | 4.2.1.9 | - | -
Isoleucine transaminase | L-Isoleucine + 2-Oxoglutarate ⇌ (S)-3-Methyl-2-oxopentanoate + L-Glutamate | cytosol | 2.6.1.42 | - | -
Leucine transaminase | L-Leucine + 2-Oxoglutarate ⇌ 4-Methyl-2-oxopentanoate + L-Glutamate | cytosol | 2.6.1.42, 2.6.1.6, 2.6.1.67 | - | -
Leucine transaminase (irreversible) | 4-Methyl-2-oxopentanoate + L-Glutamate → L-Leucine + 2-Oxoglutarate | cytosol | 2.6.1.42, 2.6.1.6, 2.6.1.67 | - | -
Valine transaminase | L-Valine + 2-Oxoglutarate ⇌ L-Glutamate + 3-Methyl-2-oxobutanoate | cytosol | 2.6.1.42, 2.6.1.6 | - | -
2-isopropylmalate synthase | Acetyl-CoA + H2O + 3-Methyl-2-oxobutanoate → 3-Carboxy-3-hydroxy-4-methylpentanoate + H+ + CoA | cytosol | 2.3.3.13 | - | -
2-isopropylmalate hydratase | 2-Isopropylmaleate + H2O ⇌ 3-Carboxy-3-hydroxy-4-methylpentanoate | cytosol | 4.2.1.33 | - | -
OCOAT1r | Succinyl-CoA + Acetoacetate ⇌ Acetoacetyl-CoA + Succinate | cytosol | - | - | -
3-isopropylmalate dehydratase | 3-Carboxy-2-hydroxy-4-methylpentanoate ⇌ 2-Isopropylmaleate + H2O | cytosol | 4.2.1.33 | - | -
Acetolactate synthase | H+ + 2 Pyruvate → CO2 + alac_S | cytosol | 2.2.1.6 | - | -
Ketol-acid reductoisomerase (2,3-dihydroxy-3-methylbutanoate) | NADP+ + (R)-2,3-Dihydroxy-3-methylbutanoate ⇌ H+ + alac_S + NADPH | cytosol | 1.1.1.383, 1.1.1.86 | - | -
Dihydroxy-acid dehydratase (2,3-dihydroxy-3-methylbutanoate) | (R)-2,3-Dihydroxy-3-methylbutanoate → H2O + 3-Methyl-2-oxobutanoate | cytosol | 4.2.1.9 | - | -
IPMDr | 3-Carboxy-2-hydroxy-4-methylpentanoate + NAD+ ⇌ H+ + NADH + 3-Carboxy-4-methyl-2-oxopentanoate | cytosol | - | - | -
Methylmalonate semialdehyde dehydrogenase | 2-Methyl-3-oxopropanoate + NAD+ + CoA → CO2 + NADH + Propanoyl-CoA | cytosol | 1.2.1.27 | - | -
3-hydroxyisobutyrate dehydrogenase | NAD+ + 3-Hydroxy-2-methylpropanoate → H+ + NADH + (S)-Methylmalonate semialdehyde | cytosol | 1.1.1.35 | - | -

Subsystem: Valine, leucine, and isoleucine metabolism